One subsystem of ModelinRefCondition_fmettrna (SystemsBioinformatics/cbmpy), a genome-scale metabolic model of an organism or community that the file does not name: 70 reactions.
The model file names no subsystems; reactions are grouped by the subsystem or pathway that their identifiers have in BiGG, VMH, KEGG or MetaCyc, so a group may be only a fragment of its pathway.

reaction | equation | compartment | EC | gene rule | PMID
glutamine-fructose-6-phosphate transaminase | L-Glutamine + D-Fructose 6-phosphate => L-Glutamate + D-Glucosamine 6-phosphate | cytosol | 2.6.1.16 | - | -
phosphoglucosamine mutase | D-Glucosamine 1-phosphate <=> D-Glucosamine 6-phosphate | cytosol | 5.4.2.10 | - | -
glutamate racemase | D-Glutamate <=> L-Glutamate | cytosol | 5.1.1.3 | - | -
3-oxoacyl-[acyl-carrier-protein] reductase (n-C4_0) | H+ + NADPH + Acetoacetyl-ACP <=> (3R)-3-Hydroxyacyl-[acyl-carrier protein] + NADP+ | cytosol | 1.1.1.100 | - | -
3-hydroxyacyl-[acyl-carrier-protein] dehydratase (n-C4_0) | (3R)-3-Hydroxyacyl-[acyl-carrier protein] => H2O + But-2-enoyl-[acyl-carrier protein] | cytosol | 4.2.1.58 | - | -
enoyl-[acyl-carrier-protein] reductase (NADPH) (n-C4_0) | H+ + But-2-enoyl-[acyl-carrier protein] + NADPH => NADP+ + Butyryl-ACP (n-C4_0ACP) | cytosol | 2.3.1.86 | - | -
3-oxoacyl-[acyl-carrier-protein] synthase (n-C6_0) | H+ + Malonyl-[acyl-carrier protein] + Butyryl-ACP (n-C4_0ACP) => CO2 + 3-Oxohexanoyl-[acyl-carrier protein] + acyl carrier protein | cytosol | 2.3.1.86 | - | -
3-oxoacyl-[acyl-carrier-protein] reductase (n-C6_0) | H+ + NADPH + 3-Oxohexanoyl-[acyl-carrier protein] <=> (R)-3-Hydroxyhexanoyl-[acyl-carrier protein] + NADP+ | cytosol | 1.1.1.100, 2.3.1.-, 2.3.1.85 | - | -
3-hydroxyacyl-[acyl-carrier-protein] dehydratase (n-C6_0) | (R)-3-Hydroxyhexanoyl-[acyl-carrier protein] => H2O + trans-Hex-2-enoyl-[acyl-carrier protein] | cytosol | 2.3.1.-, 2.3.1.85, 2.3.1.86 | - | -
enoyl-[acyl-carrier-protein] reductase (NADPH) (n-C6_0) | H+ + trans-Hex-2-enoyl-[acyl-carrier protein] + NADPH => NADP+ + Hexanoyl-ACP (n-C6_0ACP) | cytosol | 2.3.1.86 | - | -
3-oxoacyl-[acyl-carrier-protein] synthase (n-C8_0) | H+ + Malonyl-[acyl-carrier protein] + Hexanoyl-ACP (n-C6_0ACP) => CO2 + 3-Oxooctanoyl-[acyl-carrier protein] + acyl carrier protein | cytosol | 2.3.1.86 | - | -
3-oxoacyl-[acyl-carrier-protein] reductase (n-C8_0) | H+ + NADPH + 3-Oxooctanoyl-[acyl-carrier protein] <=> (R)-3-Hydroxyoctanoyl-[acyl-carrier protein] + NADP+ | cytosol | 1.1.1.100, 2.3.1.-, 2.3.1.85 | - | -
3-hydroxyacyl-[acyl-carrier-protein] dehydratase (n-C8_0) | (R)-3-Hydroxyoctanoyl-[acyl-carrier protein] => H2O + trans-Oct-2-enoyl-[acyl-carrier protein] | cytosol | 2.3.1.-, 2.3.1.85, 2.3.1.86 | - | -
enoyl-[acyl-carrier-protein] reductase (NADPH) (n-C8_0) | H+ + trans-Oct-2-enoyl-[acyl-carrier protein] + NADPH => NADP+ + Octanoyl-ACP (n-C8_0ACP) | cytosol | 2.3.1.86 | - | -
3-oxoacyl-[acyl-carrier-protein] synthase (n-C10_0) | H+ + Malonyl-[acyl-carrier protein] + Octanoyl-ACP (n-C8_0ACP) => CO2 + 3-Oxodecanoyl-[acyl-carrier protein] + acyl carrier protein | cytosol | 2.3.1.86 | - | -
3-oxoacyl-[acyl-carrier-protein] reductase (n-C10_0) | H+ + 3-Oxodecanoyl-[acyl-carrier protein] + NADPH <=> (R)-3-Hydroxydecanoyl-[acyl-carrier protein] + NADP+ | cytosol | 1.1.1.100, 2.3.1.-, 2.3.1.85 | - | -
3-hydroxyacyl-[acyl-carrier-protein] dehydratase (n-C10_0) | (R)-3-Hydroxydecanoyl-[acyl-carrier protein] => H2O + trans-Dec-2-enoyl-[acyl-carrier protein] | cytosol | 2.3.1.-, 2.3.1.85, 2.3.1.86 | - | -
enoyl-[acyl-carrier-protein] reductase (NADPH) (n-C10_0) | H+ + trans-Dec-2-enoyl-[acyl-carrier protein] + NADPH => NADP+ + Decanoyl-ACP (n-C10_0ACP) | cytosol | 2.3.1.86 | - | -
3-oxoacyl-[acyl-carrier-protein] synthase (n-C12_0) | H+ + Malonyl-[acyl-carrier protein] + Decanoyl-ACP (n-C10_0ACP) => CO2 + 3-Oxododecanoyl-[acyl-carrier protein] + acyl carrier protein | cytosol | 2.3.1.86 | - | -
3-oxoacyl-[acyl-carrier-protein] reductase (n-C12_0) | H+ + NADPH + 3-Oxododecanoyl-[acyl-carrier protein] <=> (R)-3-Hydroxydodecanoyl-[acyl-carrier protein] + NADP+ | cytosol | 1.1.1.100, 2.3.1.-, 2.3.1.85 | - | -
3-hydroxyacyl-[acyl-carrier-protein] dehydratase (n-C12_0) | (R)-3-Hydroxydodecanoyl-[acyl-carrier protein] => H2O + trans-Dodec-2-enoyl-[acyl-carrier protein] | cytosol | 2.3.1.-, 2.3.1.85, 2.3.1.86 | - | -
enoyl-[acyl-carrier-protein] reductase (NADPH) (n-C12_0) | H+ + trans-Dodec-2-enoyl-[acyl-carrier protein] + NADPH => NADP+ + Dodecanoyl-ACP (n-C12_0ACP) | cytosol | 2.3.1.86 | - | -
3-oxoacyl-[acyl-carrier-protein] synthase (n-C14_0) | H+ + Malonyl-[acyl-carrier protein] + Dodecanoyl-ACP (n-C12_0ACP) => CO2 + 3-Oxotetradecanoyl-[acyl-carrier protein] + acyl carrier protein | cytosol | 2.3.1.86 | - | -
3-oxoacyl-[acyl-carrier-protein] reductase (n-C14_0) | H+ + NADPH + 3-Oxotetradecanoyl-[acyl-carrier protein] => (R)-3-Hydroxytetradecanoyl-[acyl-carrier protein] + NADP+ | cytosol | 1.1.1.100, 2.3.1.-, 2.3.1.85 | - | -
3-hydroxyacyl-[acyl-carrier-protein] dehydratase (n-C14_0) | (R)-3-Hydroxytetradecanoyl-[acyl-carrier protein] => H2O + trans-Tetradec-2-enoyl-[acyl-carrier protein] | cytosol | 2.3.1.-, 2.3.1.85, 2.3.1.86 | - | -
enoyl-[acyl-carrier-protein] reductase (NADPH) (n-C14_0) | H+ + trans-Tetradec-2-enoyl-[acyl-carrier protein] + NADPH => NADP+ + Myristoyl-ACP (n-C14_0ACP) | cytosol | 2.3.1.86 | - | -
3-oxoacyl-[acyl-carrier-protein] synthase (n-C16_0) | H+ + Malonyl-[acyl-carrier protein] + Myristoyl-ACP (n-C14_0ACP) => CO2 + 3-Oxohexadecanoyl-[acyl-carrier protein] + acyl carrier protein | cytosol | 2.3.1.86 | - | -
3-oxoacyl-[acyl-carrier-protein] reductase (n-C16_0) | H+ + NADPH + 3-Oxohexadecanoyl-[acyl-carrier protein] <=> R-3-hydroxypalmitoyl-[acyl-carrier protein] + NADP+ | cytosol | 1.1.1.100, 2.3.1.-, 2.3.1.85 | - | -
3-hydroxyacyl-[acyl-carrier-protein] dehydratase (n-C16_0) | R-3-hydroxypalmitoyl-[acyl-carrier protein] => H2O + trans-Hexadec-2-enoyl-[acyl-carrier protein] | cytosol | 2.3.1.-, 2.3.1.85, 2.3.1.86 | - | -
enoyl-[acyl-carrier-protein] reductase (NADPH) (n-C16_0) | H+ + trans-Hexadec-2-enoyl-[acyl-carrier protein] + NADPH => NADP+ + Palmitoyl-ACP (n-C16_0ACP) | cytosol | 1.3.1.10 | - | -
3-oxoacyl-[acyl-carrier-protein] synthase (n-C18_0) | H+ + Malonyl-[acyl-carrier protein] + Palmitoyl-ACP (n-C16_0ACP) => CO2 + 3-Oxooctadecanoyl-[acyl-carrier protein] + acyl carrier protein | cytosol | 2.3.1.41 | - | -
3-oxoacyl-[acyl-carrier-protein] reductase (n-C18_0) | H+ + NADPH + 3-Oxooctadecanoyl-[acyl-carrier protein] => (R)-3-Hydroxyoctadecanoyl-[acyl-carrier protein] + NADP+ | cytosol | 1.1.1.100 | - | -
3-hydroxyacyl-[acyl-carrier-protein] dehydratase (n-C18_0) | (R)-3-Hydroxyoctadecanoyl-[acyl-carrier protein] => H2O + trans-octadec-2-enoyl-[acyl-carrier protein] | cytosol | 2.3.1.-, 4.2.1.-, 4.2.1.61 | - | -
enoyl-[acyl-carrier-protein] reductase (NADPH) (n-C18_0) | H+ + trans-octadec-2-enoyl-[acyl-carrier protein] + NADPH => NADP+ + Octadecanoyl-ACP (n-C18_0ACP) | cytosol | 1.3.1.10 | - | -
trans-2-decenoyl-ACP isomerase | trans-Dec-2-enoyl-[acyl-carrier protein] <=> cis-dec-3-enoyl-[acyl-carrier protein] (n-C10_1) | cytosol | - | - | -
3-oxoacyl-[acyl-carrier-protein] synthase (n-C12_1) | H+ + Malonyl-[acyl-carrier protein] + cis-dec-3-enoyl-[acyl-carrier protein] (n-C10_1) => CO2 + 3-oxo-cis-dodec-5-enoyl-[acyl-carrier protein] + acyl carrier protein | cytosol | 2.3.1.41 | - | -
3-oxoacyl-[acyl-carrier-protein] reductase (n-C12_1) | H+ + NADPH + 3-oxo-cis-dodec-5-enoyl-[acyl-carrier protein] => (R)-3-hydroxy-cis-dodec-5-enoyl-[acyl-carrier protein] + NADP+ | cytosol | 1.1.1.100 | - | -
3-hydroxyacyl-[acyl-carrier-protein] dehydratase (n-C12_1) | (R)-3-hydroxy-cis-dodec-5-enoyl-[acyl-carrier protein] => H2O + trans-3-cis-5-dodecenoyl-[acyl-carrier protein] | cytosol | 4.2.1.61 | - | -
enoyl-[acyl-carrier-protein] reductase (NADPH) (n-C12_1) | H+ + trans-3-cis-5-dodecenoyl-[acyl-carrier protein] + NADPH => NADP+ + cis-dodec-5-enoyl-[acyl-carrier protein] (n-C12_1) | cytosol | 1.3.1.10 | - | -
3-oxoacyl-[acyl-carrier-protein] synthase (n-C14_1) | H+ + Malonyl-[acyl-carrier protein] + cis-dodec-5-enoyl-[acyl-carrier protein] (n-C12_1) => CO2 + 3-oxo-cis-myristol-7-eoyl-[acyl-carrier protein] + acyl carrier protein | cytosol | 2.3.1.41 | - | -
3-oxoacyl-[acyl-carrier-protein] reductase (n-C14_1) | H+ + NADPH + 3-oxo-cis-myristol-7-eoyl-[acyl-carrier protein] => (R)-3-hydroxy-cis-myristol-7-eoyl-[acyl-carrier protein] + NADP+ | cytosol | 1.1.1.100 | - | -
3-hydroxyacyl-[acyl-carrier-protein] dehydratase (n-C14_1) | (R)-3-hydroxy-cis-myristol-7-eoyl-[acyl-carrier protein] => H2O + trans-3-cis-7-myristoleoyl-[acyl-carrier protein] | cytosol | 4.2.1.61 | - | -
enoyl-[acyl-carrier-protein] reductase (NADPH) (n-C14_1) | H+ + trans-3-cis-7-myristoleoyl-[acyl-carrier protein] + NADPH => NADP+ + cis-tetradec-7-enoyl-[acyl-carrier protein] (n-C14_1) | cytosol | 1.3.1.10 | - | -
3-oxoacyl-[acyl-carrier-protein] synthase (n-C16_1) | H+ + Malonyl-[acyl-carrier protein] + cis-tetradec-7-enoyl-[acyl-carrier protein] (n-C14_1) => CO2 + 3-oxo-cis-palm-9-eoyl-[acyl-carrier protein] + acyl carrier protein | cytosol | 2.3.1.41 | - | -
3-oxoacyl-[acyl-carrier-protein] reductase (n-C16_1) | H+ + NADPH + 3-oxo-cis-palm-9-eoyl-[acyl-carrier protein] => (R)-3-hydroxy-cis-palm-9-eoyl-[acyl-carrier protein] + NADP+ | cytosol | 1.1.1.100 | - | -
3-hydroxyacyl-[acyl-carrier-protein] dehydratase (n-C16_1) | (R)-3-hydroxy-cis-palm-9-eoyl-[acyl-carrier protein] => H2O + trans-3-cis-9-palmitoleoyl-[acyl-carrier protein] | cytosol | 4.2.1.61 | - | -
enoyl-[acyl-carrier-protein] reductase (NADPH) (n-C16_1) | H+ + trans-3-cis-9-palmitoleoyl-[acyl-carrier protein] + NADPH => NADP+ + cis-hexadec-9-enoyl-[acyl-carrier protein] (n-C16_1) | cytosol | 1.3.1.10 | - | -
3-oxoacyl-[acyl-carrier-protein] synthase (n-C18_1) | H+ + Malonyl-[acyl-carrier protein] + cis-hexadec-9-enoyl-[acyl-carrier protein] (n-C16_1) => CO2 + 3-oxo-cis-vacc-11-enoyl-[acyl-carrier protein] + acyl carrier protein | cytosol | 2.3.1.179 | - | -
3-oxoacyl-[acyl-carrier-protein] reductase (n-C18_1) | H+ + NADPH + 3-oxo-cis-vacc-11-enoyl-[acyl-carrier protein] => (R)-3-hydroxy-cis-vacc-11-enoyl-[acyl-carrier protein] + NADP+ | cytosol | 1.1.1.100 | - | -
3-hydroxyacyl-[acyl-carrier-protein] dehydratase (n-C18_1) | (R)-3-hydroxy-cis-vacc-11-enoyl-[acyl-carrier protein] => H2O + trans-3-cis-11-vacceoyl-[acyl-carrier protein] | cytosol | 4.2.1.61 | - | -
enoyl-[acyl-carrier-protein] reductase (NADPH) (n-C18_1) | H+ + trans-3-cis-11-vacceoyl-[acyl-carrier protein] + NADPH => NADP+ + cis-octadec-11-enoyl-[acyl-carrier protein] (n-C18_1) | cytosol | 1.3.1.10 | - | -
D-alanine-D-alanine ligase (reversible) | ATP + 2 D-Alanine <=> ADP + H+ + Phosphate + D-Alanyl-D-alanine | cytosol | 6.3.2.4 | - | -
UDP-N-acetylmuramoyl-L-alanyl-D-glutamyl-meso-2,6-diaminopimeloyl-D-alanyl-D-alanine synthetase | ATP + D-Alanyl-D-alanine + UDP-N-acetylmuramoyl-L-alanyl-D-gamma-glutamyl-meso-2,6-diaminopimelate => ADP + H+ + Phosphate + UDP-N-acetylmuramoyl-L-alanyl-D-glutamyl-meso-2,6-diaminopimeloyl-D-alanyl-D-alanine | cytosol | 6.3.2.10 | - | -
phospho-N-acetylmuramoyl-pentapeptide-transferase (meso-2,6-diaminopimelate) | Undecaprenyl phosphate + UDP-N-acetylmuramoyl-L-alanyl-D-glutamyl-meso-2,6-diaminopimeloyl-D-alanyl-D-alanine => UMP + Undecaprenyl-diphospho-N-acetylmuramoyl-L-alanyl-D-glutamyl-meso-2,6-diaminopimeloyl-D-alanyl-D-alanine | cytosol | 2.7.8.13 | - | -
UDP-N-acetylglucosamine-N-acetylmuramyl-(pentapeptide)pyrophosphoryl-undecaprenol N-acetylglucosamine transferase | Undecaprenyl-diphospho-N-acetylmuramoyl-L-alanyl-D-glutamyl-meso-2,6-diaminopimeloyl-D-alanyl-D-alanine + UDP-N-acetyl-D-glucosamine => H+ + UDP + Undecaprenyl-diphospho-N-acetylmuramoyl-(N-acetylglucosamine)-L-ala-D-glu-meso-2,6-diaminopimeloyl-D-ala-D-ala | cytosol | 2.4.1.227 | - | -
mannose-1-phosphate guanylyltransferase(GDP) | H+ + GDP + D-Mannose 1-phosphate => Phosphate + GDP-D-mannose | cytosol | 2.7.7.22 | - | -
GDP-D-mannose dehydratase | GDP-D-mannose => H2O + GDP-4-dehydro-6-deoxy-D-mannose | cytosol | 4.2.1.47 | - | -
undecaprenyl-diphosphatase | H2O + Undecaprenyl diphosphate => H+ + Phosphate + Undecaprenyl phosphate | cytosol | - | - | -
glucose-1-phosphate thymidylyltransferase | H+ + dTTP + D-Glucose 1-phosphate => Diphosphate + dTDPglucose | cytosol | 2.7.7.24 | - | -
dTDPglucose 4,6-dehydratase | dTDPglucose => H2O + dTDP-4-dehydro-6-deoxy-D-glucose | cytosol | 4.2.1.46 | - | -
dTDP-4-dehydrorhamnose 3,5-epimerase | dTDP-4-dehydro-6-deoxy-D-glucose => dTDP-4-dehydro-6-deoxy-L-mannose | cytosol | 5.1.3.13 | - | -
dTDP-4-dehydrorhamnose reductase | H+ + NADPH + dTDP-4-dehydro-6-deoxy-L-mannose => NADP+ + dTDP-L-rhamnose | cytosol | 1.1.1.133 | - | -
myo-inositol 1-phosphatase | H2O + 1D-myo-Inositol 1-phosphate => Phosphate + myo-Inositol | cytosol | 3.1.3.25 | - | -
glucosamine-1-phosphate N-acetyltransferase | Acetyl-CoA + D-Glucosamine 1-phosphate => H+ + CoA + N-Acetyl-D-glucosamine 1-phosphate | cytosol | 2.3.1.157, 2.3.1.4 | - | -
UDP-N-acetylglucosamine diphosphorylase | H+ + UTP + N-Acetyl-D-glucosamine 1-phosphate => Diphosphate + UDP-N-acetyl-D-glucosamine | cytosol | 2.7.7.23 | - | -
UDP-N-acetylglucosamine 1-carboxyvinyltransferase | Phosphoenolpyruvate + UDP-N-acetyl-D-glucosamine => Phosphate + UDP-N-acetyl-3-O-(1-carboxyvinyl)-D-glucosamine | cytosol | 2.5.1.7 | - | -
UDP-N-acetylenolpyruvoylglucosamine reductase | H+ + NADPH + UDP-N-acetyl-3-O-(1-carboxyvinyl)-D-glucosamine => NADP+ + UDP-N-acetylmuramate | cytosol | 1.3.1.98 | - | -
UDP-N-acetylmuramoyl-L-alanine synthetase | ATP + L-Alanine + UDP-N-acetylmuramate => ADP + H+ + Phosphate + UDP-N-acetylmuramoyl-L-alanine | cytosol | 6.3.2.8 | - | -
UDP-N-acetylmuramoyl-L-alanyl-D-glutamate synthetase | ATP + D-Glutamate + UDP-N-acetylmuramoyl-L-alanine => ADP + H+ + Phosphate + UDP-N-acetylmuramoyl-L-alanyl-D-glutamate | cytosol | 6.3.2.9 | - | -
UDP-N-acetylmuramoyl-L-alanyl-D-glutamyl-meso-2,6-diaminopimelate synthetase | ATP + meso-2,6-Diaminoheptanedioate + UDP-N-acetylmuramoyl-L-alanyl-D-glutamate => ADP + H+ + Phosphate + UDP-N-acetylmuramoyl-L-alanyl-D-gamma-glutamyl-meso-2,6-diaminopimelate | cytosol | 6.3.2.13 | - | -

Subsystem: Cell Envelope Biosynthesis